purine ribonucleosides degradation in an organism or community that the file does not name
Subsystem of SGB_006 (petemeng/metagenomics-best-practices), a genome-scale metabolic model of an organism or community that the file does not name. It holds 16 reactions and 9 genes.

reaction | equation | compartment | EC | gene rule | PMID
rxn01137_c0: Adenosine aminohydrolase | H2O + H+ + Adenosine => NH3 + Inosine | cytosol | 3.5.4.4 | SGB_006__k141_11239_12 or SGB_006__k141_15312_1 | -
rxn01358_c0: inosine:phosphate alpha-D-ribosyltransferase | Phosphate + Inosine <=> Ribose 1-phosphate + HYXN | cytosol | 2.4.2.1 | SGB_006__k141_15312_1 or SGB_006__k141_18186_2 or SGB_006__k141_27611_4 or SGB_006__k141_57119_2 | -
rxn01985_c0: Deoxyinosine:orthophosphate ribosyltransferase | Phosphate + Deoxyinosine <=> HYXN + deoxyribose-1-phosphate | cytosol | 2.4.2.2, 2.4.2.4 | SGB_006__k141_15312_1 or SGB_006__k141_18186_2 or SGB_006__k141_27611_4 or SGB_006__k141_27611_6 or SGB_006__k141_57119_2 | -
rxn01446_c0: Deoxyguanosine:orthophosphate ribosyltransferase | Phosphate + Deoxyguanosine <=> Guanine + deoxyribose-1-phosphate | cytosol | 2.4.2.2, 2.4.2.4 | SGB_006__k141_15312_1 or SGB_006__k141_18186_2 or SGB_006__k141_27611_4 or SGB_006__k141_27611_6 or SGB_006__k141_57119_2 | -
rxn01548_c0: guanosine:phosphate alpha-D-ribosyltransferase | Phosphate + Guanosine <=> Ribose 1-phosphate + Guanine | cytosol | 2.4.2.1 | SGB_006__k141_15312_1 or SGB_006__k141_18186_2 or SGB_006__k141_27611_4 or SGB_006__k141_57119_2 | -
rxn00778_c0: D-Ribose 1,5-phosphomutase | Ribose 1-phosphate <=> ribose-5-phosphate | cytosol | 5.4.2.7 | SGB_006__k141_12393_5 or SGB_006__k141_27611_5 or SGB_006__k141_52449_5 | -
rxn01138_c0: Adenosine:phosphate alpha-D-ribosyltransferase | Phosphate + Adenosine <=> Adenine + Ribose 1-phosphate | cytosol | 2.4.2.1 | SGB_006__k141_15312_1 or SGB_006__k141_18186_2 or SGB_006__k141_27611_4 or SGB_006__k141_57119_2 | -
rxn01859_c0: Deoxyadenosine:orthophosphate ribosyltransferase | Phosphate + Deoxyadenosine <=> Adenine + deoxyribose-1-phosphate | cytosol | 2.4.2.1 | SGB_006__k141_15312_1 or SGB_006__k141_18186_2 or SGB_006__k141_27611_4 or SGB_006__k141_57119_2 | -
rxn01799_c0: deoxyuridine:orthophosphate 2-deoxy-D-ribosyltransferase | Phosphate + Deoxyuridine <=> Uracil + deoxyribose-1-phosphate | cytosol | 2.4.2.2, 2.4.2.4 | SGB_006__k141_15312_1 or SGB_006__k141_18186_2 or SGB_006__k141_27611_4 or SGB_006__k141_27611_6 or SGB_006__k141_57119_2 | -
rxn01986_c0: 2-Deoxy-D-ribose 1-phosphate 1,5-phosphomutase | deoxyribose-1-phosphate <=> deoxyribose-5-phosphate | cytosol | 5.4.2.7 | SGB_006__k141_27611_5 | -
rxn01684_c0: purine-nucleoside:phosphate ribosyltransferase | Phosphate + Nebularine <=> Ribose 1-phosphate + Purine | cytosol | 2.4.2.1 | SGB_006__k141_15312_1 or SGB_006__k141_18186_2 or SGB_006__k141_27611_4 or SGB_006__k141_57119_2 | -
rxn15115_c0: D-Ribose 1,5-phosphomutase | Ribose 1-phosphate <=> alpha-D-Ribose 5-phosphate | cytosol | 5.4.2.7 | SGB_006__k141_12393_5 or SGB_006__k141_27611_5 or SGB_006__k141_52449_5 | -
rxn01646_c0: N-Ribosylnicotinamide:orthophosphate ribosyltransferase | Phosphate + N-Ribosylnicotinamide => H+ + Ribose 1-phosphate + Nicotinamide | cytosol | 2.4.2.1 | SGB_006__k141_15312_1 or SGB_006__k141_18186_2 or SGB_006__k141_27611_4 or SGB_006__k141_57119_2 | -
rxn01647_c0: Nicotinate D-ribonucleoside:orthophosphate ribosyltransferase | Phosphate + Nicotinate D-ribonucleoside => H+ + Ribose 1-phosphate + Niacin | cytosol | 2.4.2.1 | SGB_006__k141_15312_1 or SGB_006__k141_18186_2 or SGB_006__k141_27611_4 or SGB_006__k141_57119_2 | -
rxn01649_c0: Xanthosine:orthophosphate ribosyltransferase | Phosphate + Xanthosine => Ribose 1-phosphate + XAN | cytosol | 2.4.2.1 | SGB_006__k141_15312_1 or SGB_006__k141_18186_2 or SGB_006__k141_27611_4 or SGB_006__k141_57119_2 | -
rxn01858_c0: Deoxyadenosine aminohydrolase | H2O + H+ + Deoxyadenosine => NH3 + Deoxyinosine | cytosol | 3.5.4.4 | SGB_006__k141_11239_12 or SGB_006__k141_15312_1 | -

Genes: SGB_006__k141_12393_5, SGB_006__k141_27611_5, SGB_006__k141_52449_5, SGB_006__k141_11239_12, SGB_006__k141_15312_1, SGB_006__k141_18186_2, SGB_006__k141_27611_4, SGB_006__k141_57119_2, SGB_006__k141_27611_6